One subsystem of EMBL GEMs Acinetobacter radioresistens DSM 6976 NBRC 102413 CIP 103788, a genome-scale metabolic model of Acinetobacter radioresistens DSM 6976 NBRC 102413 CIP 103788: 4 reactions and 2 genes.
The model file names no subsystems; reactions are grouped by the subsystem or pathway that their identifiers have in BiGG, VMH, KEGG or MetaCyc, so a group may be only a fragment of its pathway.

reaction | equation | compartment | EC | gene rule | PMID
Acetyl CoA C acyltransferase  decanoyl CoA | Acetyl-CoA + Decanoyl CoA <=> 3-Oxododecanoyl-CoA + CoA | cytosol | 2.3.1.16 | - | -
Acetyl CoA C acyltransferase  dodecanoyl CoA | Acetyl-CoA + Dodecanoyl CoA n C120CoA <=> 3-Oxotetradecanoyl-CoA + CoA | cytosol | - | - | -
Acyl CoA dehydrogenase  decanoyl CoA | NAD+ + Decanoyl CoA <=> Trans-Dec-2-enoyl-CoA + H+ + NADH | cytosol | 1.1.1, 1.3.99.3 | WP_005025988.1 or WP_005025999.1 | -
Acyl CoA dehydrogenase  dodecanoyl CoA | NAD+ + Dodecanoyl CoA n C120CoA <=> H+ + NADH + Trans Dodec 2 enoyl CoA | cytosol | - | WP_005025988.1 or WP_005025999.1 | -

Subsystem: Lipids